linustatin bioactivation in an organism or community that the file does not name
Subsystem of filtered-Reactions.tbl (DriesClose/Validation-PaRMMoSaHN), a genome-scale metabolic model of an organism or community that the file does not name. It holds 15 reactions and 7 genes.

reaction | equation | compartment | EC | gene rule | PMID
cellobiose glucohydrolase | H2O + CELB => 2 beta-D-Glucose | cytosol | 3.2.1.21 | MAHDIM_01490 or MAHDIM_02715 or MAHDIM_04840 or MAHDIM_07670 or MAHDIM_07930 or MAHDIM_08090 or MAHDIM_09415 | -
cellobiose glucohydrolase | H2O + CELB => 2 D-Glucose | cytosol | 3.2.1.21 | MAHDIM_01490 or MAHDIM_02715 or MAHDIM_04840 or MAHDIM_07670 or MAHDIM_07930 or MAHDIM_08090 or MAHDIM_09415 | -
beta-glucosidase (methyl-alpha-D-glucoside) | H2O + alpha-Methyl-D-glucoside <=> D-Glucose + Methanol | cytosol | 3.2.1.21 | MAHDIM_01490 or MAHDIM_02715 or MAHDIM_04840 or MAHDIM_07670 or MAHDIM_07930 or MAHDIM_08090 or MAHDIM_09415 | -
beta-glucosidase | H2O + beta-Methylglucoside <=> D-Glucose + Methanol | cytosol | 3.2.1.21 | MAHDIM_01490 or MAHDIM_02715 or MAHDIM_04840 or MAHDIM_07670 or MAHDIM_07930 or MAHDIM_08090 or MAHDIM_09415 | -
beta-D-Glucosyl-2-coumarinate glucohydrolase | H2O + beta-D-Glucosyl-2-coumarinate => D-Glucose + 2-Coumarinate | cytosol | 3.2.1.21 | MAHDIM_01490 or MAHDIM_02715 or MAHDIM_04840 or MAHDIM_07670 or MAHDIM_07930 or MAHDIM_08090 or MAHDIM_09415 | -
D-Glucoside glucohydrolase | H2O + D-Glucoside => D-Glucose + ROH | cytosol | 3.2.1.21 | MAHDIM_01490 or MAHDIM_02715 or MAHDIM_04840 or MAHDIM_07670 or MAHDIM_07930 or MAHDIM_08090 or MAHDIM_09415 | -
Cyanoglycoside glucohydrolase | H2O + Cyanoglycoside => D-Glucose + Cyanohydrin | cytosol | 3.2.1.21 | MAHDIM_01490 or MAHDIM_02715 or MAHDIM_04840 or MAHDIM_07670 or MAHDIM_07930 or MAHDIM_08090 or MAHDIM_09415 | -
cellobiose glucohydrolase | H2O + beta-Cellobiose => 2 beta-D-Glucose | cytosol | 3.2.1.21 | MAHDIM_01490 or MAHDIM_02715 or MAHDIM_04840 or MAHDIM_07670 or MAHDIM_07930 or MAHDIM_08090 or MAHDIM_09415 | -
cellobiose glucohydrolase | H2O + alpha-Cellobiose => 2 ALPHA-D-GLUCOSE | cytosol | 3.2.1.21 | MAHDIM_01490 or MAHDIM_02715 or MAHDIM_04840 or MAHDIM_07670 or MAHDIM_07930 or MAHDIM_08090 or MAHDIM_09415 | -
Cyanoglycoside glucohydrolase | H2O + Cyanoglycoside => beta-D-Glucose + Cyanohydrin | cytosol | 3.2.1.21 | MAHDIM_01490 or MAHDIM_02715 or MAHDIM_04840 or MAHDIM_07670 or MAHDIM_07930 or MAHDIM_08090 or MAHDIM_09415 | -
Cyanoglycoside glucohydrolase | H2O + Cyanoglycoside => Cyanohydrin + ALPHA-D-GLUCOSE | cytosol | 3.2.1.21 | MAHDIM_01490 or MAHDIM_02715 or MAHDIM_04840 or MAHDIM_07670 or MAHDIM_07930 or MAHDIM_08090 or MAHDIM_09415 | -
beta-D-Glucosyl-2-coumarinate glucohydrolase | H2O + beta-D-Glucosyl-2-coumarinate => beta-D-Glucose + 2-Coumarinate | cytosol | 3.2.1.21 | MAHDIM_01490 or MAHDIM_02715 or MAHDIM_04840 or MAHDIM_07670 or MAHDIM_07930 or MAHDIM_08090 or MAHDIM_09415 | -
beta-D-Glucosyl-2-coumarinate glucohydrolase | H2O + beta-D-Glucosyl-2-coumarinate => 2-Coumarinate + ALPHA-D-GLUCOSE | cytosol | 3.2.1.21 | MAHDIM_01490 or MAHDIM_02715 or MAHDIM_04840 or MAHDIM_07670 or MAHDIM_07930 or MAHDIM_08090 or MAHDIM_09415 | -
1,4-beta-D-Glucan glucohydrolase | H2O + Cellulose => beta-D-Glucose | cytosol | 3.2.1.21 | MAHDIM_01490 or MAHDIM_02715 or MAHDIM_04840 or MAHDIM_07670 or MAHDIM_07930 or MAHDIM_08090 or MAHDIM_09415 | -
Extracellular cellulose degradation | 499 H2O + Cellulose-e0 => 500 D-Glucose | extracellular space | 3.2.1.21 | MAHDIM_01490 or MAHDIM_02715 or MAHDIM_04840 or MAHDIM_07670 or MAHDIM_07930 or MAHDIM_08090 or MAHDIM_09415 | -